Cardiolipin Biosynthesis CL(a-15:0/i-15:0/i-18:0/18:2(9Z,11Z)) (PW412041)

Organism: Homo sapiens
Category: Metabolic

Summary:
Cardiolipin (CL) is an important component of the inner mitochondrial membrane where it constitutes about 20% of the total lipid composition. It is essential for the optimal function of numerous enzymes that are involved in mitochondrial energy metabolism (Wikipedia). Cardiolipin biosynthesis occurs mainly in the mitochondria, but there also exists an alternative synthesis route for CDP-diacylglycerol that takes place in the endoplasmic reticulum. This second route may supplement this pathway. All membrane-localized enzymes are coloured dark green in the image. First, dihydroxyacetone phosphate (or glycerone phosphate) from glycolysis is used by the cytosolic enzyme glycerol-3-phosphate dehydrogenase [NAD(+)] to synthesize sn-glycerol 3-phosphate. Second, the mitochondrial outer membrane enzyme glycerol-3-phosphate acyltransferase esterifies an acyl-group to the sn-1 position of sn-glycerol 3-phosphate to form 1-acyl-sn-glycerol 3-phosphate (lysophosphatidic acid or LPA). Third, the enzyme 1-acyl-sn-glycerol-3-phosphate acyltransferase converts LPA into phosphatidic acid (PA or 1,2-diacyl-sn-glycerol 3-phosphate) by esterifying an acyl-group to the sn-2 position of the glycerol backbone. PA is then transferred to the inner mitochondrial membrane to continue cardiolipin synthesis. Fourth, magnesium-dependent phosphatidate cytidylyltransferase catalyzes the conversion of PA into CDP-diacylglycerol. Fifth, CDP-diacylglycerol--glycerol-3-phosphate 3-phosphatidyltransferase synthesizes phosphatidylglycerophosphate (PGP). Sixth, phosphatidylglycerophosphatase and protein-tyrosine phosphatase dephosphorylates PGP to form phosphatidylglycerol (PG). Last, cardiolipin synthase catalyzes the synthesis of cardiolipin by transferring a phosphatidyl group from a second CDP-diacylglycerol to PG. It requires a divalent metal cation cofactor.

Reactions among these elements:
1. Dihydroxyacetone phosphate + NADH => Glycerol 3-phosphate + NAD; catalyst: Glycerol-3-phosphate dehydrogenase [NAD(+)], cytoplasmic (GPD1)

Proteins:
Glycerol-3-phosphate dehydrogenase [NAD(+)], cytoplasmic (GPD1, P21695); 1-Acyl-sn-glycerol-3-phosphate acyltransferase epsilon (AGPAT5, Q9NUQ2); Phosphatidate cytidylyltransferase 2 (CDS2, O95674); CDP-diacylglycerol--glycerol-3-phosphate 3-phosphatidyltransferase, mitochondrial (PGS1, Q32NB8); Phosphatidylglycerophosphatase and protein-tyrosine phosphatase 1 (PTPMT1, Q8WUK0); Cardiolipin synthase (CRLS1, Q9UJA2); Glycerol-3-phosphate acyltransferase

Genes in the diagram:
GPAM

Metabolites:
Anteisopentadecanoyl-CoA; CDP-DG(a-15:0/i-15:0); CDP-DG(i-18:0/18:2(9Z,11Z)); Coenzyme A; Cytidine monophosphate; Cytidine triphosphate; Dihydroxyacetone phosphate; Glycerol 3-phosphate; Hydrogen Ion; Isopentadecanoyl-CoA; NAD; NADH; PG(16:0/16:0); Phosphate; Pyrophosphate; Water

References:
PMID 16678169, PMID 21173190, PMID 22409430, PMID 16460752